One subsystem of Path2Models BMID000000141732, a genome-scale metabolic model of Pasteurella multocida (strain HN06): 2 reactions and 1 gene.
The model assigns no subsystems; reactions are grouped by the KEGG pathway of their KEGG reaction, so a group may be only a fragment of its pathway. Arrows are two-way because the pipeline did not curate directions.

1. R07859, EC 3.1.1.4
   alpha-linolenate + 1-acylglycerophosphocholine ⇌ a 1,2-diacyl-sn-glycero-3-phosphocholine + H2O  (intracellular)
   Genes: PMCN06_1685
   KEGG R07859

2. R07860, EC 3.1.1.32
   2-acylglycerophosphocholine + alpha-linolenate ⇌ a 1,2-diacyl-sn-glycero-3-phosphocholine + H2O  (intracellular)
   Genes: PMCN06_1685
   KEGG R07860

Subsystem: alpha-Linolenic acid metabolism